beta-Alanine metabolism - Cronobacter sakazakii ATCC BAA-894
KEGG pathway esa00410
Organism: Cronobacter sakazakii ATCC BAA-894 (Prokaryotes > Bacteria > Enterobacteria > Cronobacter)
Genes are placed on KEGG's reference pathway by orthology. The organism may not use every step.
Class: Metabolism > Metabolism of other amino acids

Reactions:
* Propenoyl-CoA <=> 3-Hydroxypropionyl-CoA. 3-Hydroxypropionyl-CoA <=> Propenoyl-CoA + H2O (R03045, EC 4.2.1.17). Catalysed by 3-hydroxyacyl-CoA dehydrogenase / enoyl-CoA hydratase / 3-hydroxybutyryl-CoA epimerase: ESA_00882; 3-hydroxyacyl-CoA dehydrogenase / enoyl-CoA hydratase / 3-hydroxybutyryl-CoA epimerase / enoyl-CoA isomerase: ESA_03714.
* beta-Alanine <=> 3-Oxopropanoate. beta-Alanine + 2-Oxoglutarate <=> 3-Oxopropanoate + L-Glutamate (R00908, EC 2.6.1.19). Catalysed by 4-aminobutyrate aminotransferase: ESA_04278; 4-aminobutyrate aminotransferase / (S)-3-amino-2-methylpropionate transaminase / 5-aminovalerate transaminase: ESA_01203.
* beta-Alanine => Pantothenate. ATP + (R)-Pantoate + beta-Alanine <=> AMP + Diphosphate + Pantothenate (R02473, EC 6.3.2.1). Catalysed by pantoate--beta-alanine ligase: ESA_03201.
* L-Aspartate => beta-Alanine. L-Aspartate <=> beta-Alanine + CO2 (R00489, EC 4.1.1.11). Catalysed by aspartate 1-decarboxylase: ESA_03202.
* Spermidine => 1,3-Diaminopropane + 4-Aminobutyraldehyde. Spermidine + Oxygen + H2O <=> 1,3-Diaminopropane + 4-Aminobutyraldehyde + Hydrogen peroxide (R01914, EC 1.5.99.6). Catalysed by spermidine dehydrogenase: ESA_01921.
* 4-Aminobutyraldehyde => 4-Aminobutanoate. 4-Aminobutyraldehyde + NAD+ + H2O <=> 4-Aminobutanoate + NADH + H+ (R02549, EC 1.2.1.19). Catalysed by aminobutyraldehyde dehydrogenase: ESA_01928.
